A KEGG organism pathway
Organism: Shigella flexneri Shi06HN006 (serotype Yv) (Prokaryotes > Bacteria > Enterobacteria > Shigella)
Projected from a reference pathway through KEGG orthologs, so not all of it need apply to this organism.

[Reaction sequence 1]
1) 3,4-Dihydroxyphenylacetate => 2-Hydroxy-5-carboxymethylmuconate semialdehyde. 3,4-Dihydroxyphenylacetate + Oxygen <=> 2-Hydroxy-5-carboxymethylmuconate semialdehyde (R03303, EC 1.13.11.15). Catalysed by 3,4-dihydroxyphenylacetate 2,3-dioxygenase: SFyv_6360.
2) 2-Hydroxy-5-carboxymethylmuconate semialdehyde => 5-Carboxymethyl-2-hydroxymuconate. 2-Hydroxy-5-carboxymethylmuconate semialdehyde + NAD+ + H2O <=> 5-Carboxymethyl-2-hydroxymuconate + NADH + H+ (R04418, EC 1.2.1.60). Catalysed by 5-carboxymethyl-2-hydroxymuconic-semialdehyde dehydrogenase: SFyv_6361.
3) 5-Carboxymethyl-2-hydroxymuconate <=> 5-Carboxy-2-oxohept-3-enedioate (R04379, EC 5.3.3.10). Catalysed by 5-carboxymethyl-2-hydroxymuconate isomerase: SFyv_6357.
4) 5-Carboxy-2-oxohept-3-enedioate => 2-Hydroxyhepta-2,4-dienedioate. 5-Carboxy-2-oxohept-3-enedioate <=> 2-Hydroxyhepta-2,4-dienedioate + CO2 (R04380, EC 4.1.1.68). Catalysed by 5-oxopent-3-ene-1,2,5-tricarboxylate decarboxylase / 2-hydroxyhepta-2,4-diene-1,7-dioate isomerase: SFyv_6362.
5) 2-Hydroxyhepta-2,4-dienedioate => 2-Oxohept-3-enedioate. 2-Oxohept-3-enedioate <=> 2-Hydroxyhepta-2,4-dienedioate (R04134, EC 5.3.3.-). Catalysed by 5-oxopent-3-ene-1,2,5-tricarboxylate decarboxylase / 2-hydroxyhepta-2,4-diene-1,7-dioate isomerase: SFyv_6362.

[Further reactions]
  Acetaldehyde => Acetyl-CoA. Acetaldehyde + CoA + NAD+ <=> Acetyl-CoA + NADH + H+ (R00228, EC 1.2.1.10). Catalysed by acetaldehyde dehydrogenase / alcohol dehydrogenase: SFyv_1843.
  trans-Cinnamate => cis-3-(3-Carboxyethenyl)-3,5-cyclohexadiene-1,2-diol. trans-Cinnamate + Oxygen + NADH + H+ <=> cis-3-(3-Carboxyethenyl)-3,5-cyclohexadiene-1,2-diol + NAD+ (R06783, EC 1.14.12.19). Catalysed by 3-phenylpropionate/trans-cinnamate dioxygenase ferredoxin reductase component: SFyv_3753; 3-phenylpropionate/trans-cinnamate dioxygenase subunit alpha: SFyv_3749; 3-phenylpropionate/trans-cinnamate dioxygenase subunit beta: SFyv_3750; 3-phenylpropionate/trans-cinnamate dioxygenase ferredoxin component: SFyv_3751.
  cis-3-(3-Carboxyethenyl)-3,5-cyclohexadiene-1,2-diol => trans-2,3-Dihydroxycinnamate. cis-3-(3-Carboxyethenyl)-3,5-cyclohexadiene-1,2-diol + NAD+ <=> trans-2,3-Dihydroxycinnamate + NADH + H+ (R06785, EC 1.3.1.87). Catalysed by 2,3-dihydroxy-2,3-dihydrophenylpropionate dehydrogenase: SFyv_3752.
  Phenol => 4-Hydroxybenzoate. 4-Hydroxybenzoate <=> Phenol + CO2 (R01238, EC 4.1.1.61). Catalysed by vanillate/4-hydroxybenzoate decarboxylase subunit C: SFyv_4007; flavin prenyltransferase: SFyv_3467, SFyv_4008.
  4-Hydroxyphenylacetate => 3,4-Dihydroxyphenylacetate. 4-Hydroxyphenylacetate + Oxygen + NADH + H+ <=> 3,4-Dihydroxyphenylacetate + NAD+ + H2O (R02698, EC 1.14.14.9). Catalysed by 4-hydroxyphenylacetate 3-monooxygenase: SFyv_6346; flavin reductase (NADH): SFyv_6345.
  Phenylpropanoate => cis-3-(Carboxy-ethyl)-3,5-cyclo-hexadiene-1,2-diol. Phenylpropanoate + Oxygen + NADH + H+ <=> cis-3-(Carboxy-ethyl)-3,5-cyclo-hexadiene-1,2-diol + NAD+ (R06782, EC 1.14.12.19). Catalysed by 3-phenylpropionate/trans-cinnamate dioxygenase ferredoxin reductase component: SFyv_3753; 3-phenylpropionate/trans-cinnamate dioxygenase subunit alpha: SFyv_3749; 3-phenylpropionate/trans-cinnamate dioxygenase subunit beta: SFyv_3750; 3-phenylpropionate/trans-cinnamate dioxygenase ferredoxin component: SFyv_3751.
  cis-3-(Carboxy-ethyl)-3,5-cyclo-hexadiene-1,2-diol => 3-(2,3-Dihydroxyphenyl)propanoate. cis-3-(Carboxy-ethyl)-3,5-cyclo-hexadiene-1,2-diol + NAD+ <=> 3-(2,3-Dihydroxyphenyl)propanoate + NADH + H+ (R06784, EC 1.3.1.87). Catalysed by 2,3-dihydroxy-2,3-dihydrophenylpropionate dehydrogenase: SFyv_3752.
  1-Hydroxymethylnaphthalene => 1-Naphthaldehyde. 1-Hydroxymethylnaphthalene + NAD+ <=> 1-Naphthaldehyde + NADH + H+ (R06917, EC 1.1.1.1). Catalysed by acetaldehyde dehydrogenase / alcohol dehydrogenase: SFyv_1843; alcohol dehydrogenase, propanol-preferring: SFyv_2557; alcohol dehydrogenase: SFyv_5246.
  (2-Naphthyl)methanol => 2-Naphthaldehyde. (2-Naphthyl)methanol + NAD+ <=> 2-Naphthaldehyde + NADH + H+ (R06927, EC 1.1.1.1). Catalysed by acetaldehyde dehydrogenase / alcohol dehydrogenase: SFyv_1843; alcohol dehydrogenase, propanol-preferring: SFyv_2557; alcohol dehydrogenase: SFyv_5246.

Name of this pathway: Degradation of aromatic compounds - Shigella flexneri Shi06HN006 (serotype Yv)
KEGG pathway sfs01220
Class: Pathway map

[Modules complete in this genome]
  Homoprotocatechuate degradation, homoprotocatechuate => 2-oxohept-3-enedioate (M00533)
